Lysine biosynthesis - Alteromonas macleodii Black Sea 11
KEGG pathway amk00300
Organism: Alteromonas macleodii Black Sea 11 (Prokaryotes > Bacteria > other Gammaproteobacteria > Alteromonas)
Derived from the reference map by orthology, which does not show that the pathway is active here.
Class: Metabolism > Amino acid metabolism

[Lysine biosynthesis, succinyl-DAP pathway, aspartate => lysine (module M00016, complete in this genome)]
1. L-Aspartate => 4-Phospho-L-aspartate. ATP + L-Aspartate <=> ADP + 4-Phospho-L-aspartate (R00480, EC 2.7.2.4). Catalysed by aspartate kinase: AMBLS11_03335; bifunctional aspartokinase / homoserine dehydrogenase 1: thrA (AMBLS11_14335).
2. 4-Phospho-L-aspartate => L-Aspartate 4-semialdehyde. L-Aspartate 4-semialdehyde + Orthophosphate + NADP+ <=> 4-Phospho-L-aspartate + NADPH + H+ (R02291, EC 1.2.1.11). Catalysed by aspartate-semialdehyde dehydrogenase: AMBLS11_06200, AMBLS11_11495.
3. L-Aspartate 4-semialdehyde => (2S,4S)-4-Hydroxy-2,3,4,5-tetrahydrodipicolinate. L-Aspartate 4-semialdehyde + Pyruvate <=> (2S,4S)-4-Hydroxy-2,3,4,5-tetrahydrodipicolinate + H2O (R10147, EC 4.3.3.7). Catalysed by 4-hydroxy-tetrahydrodipicolinate synthase: AMBLS11_00855, AMBLS11_09955.
4. (2S,4S)-4-Hydroxy-2,3,4,5-tetrahydrodipicolinate => 2,3,4,5-Tetrahydrodipicolinate. 2,3,4,5-Tetrahydrodipicolinate + NAD+ + H2O <=> (2S,4S)-4-Hydroxy-2,3,4,5-tetrahydrodipicolinate + NADH + H+ (R04198, EC 1.17.1.8). Catalysed by 4-hydroxy-tetrahydrodipicolinate reductase: AMBLS11_06700. Alternatively: 2,3,4,5-Tetrahydrodipicolinate + NADP+ + H2O <=> (2S,4S)-4-Hydroxy-2,3,4,5-tetrahydrodipicolinate + NADPH + H+ (R04199, EC 1.17.1.8). Catalysed by 4-hydroxy-tetrahydrodipicolinate reductase: AMBLS11_06700.
5. 2,3,4,5-Tetrahydrodipicolinate => N-Succinyl-2-L-amino-6-oxoheptanedioate. Succinyl-CoA + 2,3,4,5-Tetrahydrodipicolinate + H2O <=> CoA + N-Succinyl-2-L-amino-6-oxoheptanedioate (R04365, EC 2.3.1.117). Catalysed by 2,3,4,5-tetrahydropyridine-2,6-dicarboxylate N-succinyltransferase: dapD (AMBLS11_04540).
6. N-Succinyl-2-L-amino-6-oxoheptanedioate <=> N-Succinyl-LL-2,6-diaminoheptanedioate. N-Succinyl-LL-2,6-diaminoheptanedioate + 2-Oxoglutarate <=> N-Succinyl-2-L-amino-6-oxoheptanedioate + L-Glutamate (R04475, EC 2.6.1.17). Catalysed by acetylornithine/N-succinyldiaminopimelate aminotransferase: argD (AMBLS11_01955).
7. N-Succinyl-LL-2,6-diaminoheptanedioate => LL-2,6-Diaminoheptanedioate. N-Succinyl-LL-2,6-diaminoheptanedioate + H2O <=> Succinate + LL-2,6-Diaminoheptanedioate (R02734, EC 3.5.1.18). Catalysed by succinyl-diaminopimelate desuccinylase: AMBLS11_07045, AMBLS11_12715.
8. LL-2,6-Diaminoheptanedioate <=> meso-2,6-Diaminoheptanedioate (R02735, EC 5.1.1.7). Catalysed by diaminopimelate epimerase: dapF (AMBLS11_00790).
9. meso-2,6-Diaminoheptanedioate => L-Lysine. meso-2,6-Diaminoheptanedioate <=> L-Lysine + CO2 (R00451, EC 4.1.1.20). Catalysed by diaminopimelate decarboxylase: AMBLS11_00795.

[Further reactions]
meso-2,6-Diaminoheptanedioate => UDP-N-acetylmuramoyl-L-alanyl-gamma-D-glutamyl-meso-2,6-diaminopimelate. ATP + UDP-N-acetylmuramoyl-L-alanyl-D-glutamate + meso-2,6-Diaminoheptanedioate <=> ADP + Orthophosphate + UDP-N-acetylmuramoyl-L-alanyl-gamma-D-glutamyl-meso-2,6-diaminopimelate (R02788, EC 6.3.2.13). Catalysed by UDP-N-acetylmuramoyl-L-alanyl-D-glutamate--2,6-diaminopimelate ligase: AMBLS11_14065.
UDP-N-acetylmuramoyl-L-alanyl-gamma-D-glutamyl-meso-2,6-diaminopimelate => UDP-N-acetylmuramoyl-L-alanyl-D-glutamyl-6-carboxy-L-lysyl-D-alanyl-D-alanine. ATP + UDP-N-acetylmuramoyl-L-alanyl-gamma-D-glutamyl-meso-2,6-diaminopimelate + D-Alanyl-D-alanine <=> ADP + Orthophosphate + UDP-N-acetylmuramoyl-L-alanyl-D-glutamyl-6-carboxy-L-lysyl-D-alanyl-D-alanine (R04617, EC 6.3.2.10). Catalysed by UDP-N-acetylmuramoyl-tripeptide--D-alanyl-D-alanine ligase: AMBLS11_14060.
L-Homoserine <=> L-Aspartate 4-semialdehyde. L-Homoserine + NAD+ <=> L-Aspartate 4-semialdehyde + NADH + H+ (R01773, EC 1.1.1.3). Catalysed by bifunctional aspartokinase / homoserine dehydrogenase 1: thrA.
L-Homoserine <=> L-Aspartate 4-semialdehyde. L-Homoserine + NADP+ <=> L-Aspartate 4-semialdehyde + NADPH + H+ (R01775, EC 1.1.1.3). Catalysed by bifunctional aspartokinase / homoserine dehydrogenase 1: thrA.

[Modules complete in this genome]
Lysine biosynthesis, succinyl-DAP pathway, aspartate => lysine (M00016)
